A KEGG organism pathway
Organism: Trichinella spiralis (Eukaryotes > Animals > other Ecdysozoa > Nematodes)
Genes are placed on KEGG's reference pathway by orthology. The organism may not use every step.

Reaction sequence 1
1. D-Fructose 6-phosphate => D-Glucosamine 6-phosphate. L-Glutamine + D-Fructose 6-phosphate <=> L-Glutamate + D-Glucosamine 6-phosphate (R00768, EC 2.6.1.16). Catalysed by glutamine---fructose-6-phosphate transaminase (isomerizing): Tsp_02495.
2. D-Glucosamine 6-phosphate => N-Acetyl-D-glucosamine 6-phosphate. Acetyl-CoA + D-Glucosamine 6-phosphate <=> CoA + N-Acetyl-D-glucosamine 6-phosphate (R02058, EC 2.3.1.4). Catalysed by glucosamine-phosphate N-acetyltransferase: Tsp_07744.
3. N-Acetyl-D-glucosamine 6-phosphate <=> N-Acetyl-alpha-D-glucosamine 1-phosphate (R08193, EC 5.4.2.3). Catalysed by phosphoacetylglucosamine mutase: Tsp_06157.
4. N-Acetyl-alpha-D-glucosamine 1-phosphate => UDP-N-acetyl-alpha-D-glucosamine. UTP + N-Acetyl-alpha-D-glucosamine 1-phosphate <=> Diphosphate + UDP-N-acetyl-alpha-D-glucosamine (R00416, EC 2.7.7.23). Catalysed by UDP-N-acetylglucosamine/UDP-N-acetylgalactosamine diphosphorylase: Tsp_05595.

Reaction sequence 2
1. D-Mannose => D-Mannose 6-phosphate. ATP + D-Mannose <=> ADP + D-Mannose 6-phosphate (R01326, EC 2.7.1.1). Catalysed by hexokinase: Tsp_08386.
2. D-Mannose 6-phosphate <=> D-Mannose 1-phosphate (R01818, EC 5.4.2.8). Catalysed by phosphomannomutase: Tsp_00480.
3. D-Mannose 1-phosphate => GDP-mannose. GTP + D-Mannose 1-phosphate <=> Diphosphate + GDP-mannose (R00885, EC 2.7.7.13). Catalysed by mannose-1-phosphate guanylyltransferase: Tsp_08522, Tsp_09734, Tsp_12498, Tsp_13343.

Reaction sequence 3
1. GDP-mannose => GDP-4-dehydro-6-deoxy-D-mannose. GDP-mannose <=> GDP-4-dehydro-6-deoxy-D-mannose + H2O (R00888, EC 4.2.1.47). Catalysed by GDPmannose 4,6-dehydratase: Tsp_07896.
2. GDP-4-dehydro-6-deoxy-D-mannose => GDP-L-fucose. GDP-L-fucose + NADP+ <=> GDP-4-dehydro-6-deoxy-D-mannose + NADPH + H+ (R05692, EC 1.1.1.271). Catalysed by GDP-L-fucose synthase: Tsp_04311, Tsp_06828.

Reaction sequence 4 (genes listed for only part of it)
1. alpha-D-Glucose => alpha-D-Glucose 6-phosphate. ATP + alpha-D-Glucose <=> ADP + alpha-D-Glucose 6-phosphate (R01786, EC 2.7.1.1). Catalysed by hexokinase: Tsp_08386.
2. alpha-D-Glucose 6-phosphate => D-Glucose 1-phosphate. D-Glucose 1-phosphate <=> alpha-D-Glucose 6-phosphate (R00959, EC 5.4.2.2). Catalysed by phosphoglucomutase: Tsp_09490; phosphoglucomutase / phosphopentomutase: Tsp_07190.
3. D-Glucose 1-phosphate => UDP-glucose. Reaction R00289. No gene is listed for this step.

Reaction sequence 5 (genes listed for only part of it)
1. UDP-glucose => UDP-glucuronate. UDP-glucose + H2O + 2 NAD+ <=> UDP-glucuronate + 2 NADH + 2 H+ (R00286, EC 1.1.1.22). Catalysed by UDPglucose 6-dehydrogenase: Tsp_09433.
2. UDP-glucuronate => UDP-D-xylose. UDP-glucuronate <=> UDP-D-xylose + CO2 (R01384, EC 4.1.1.35). Catalysed by UDP-glucuronate decarboxylase: Tsp_07365.
3. UDP-D-xylose <=> UDP-L-arabinose. Reaction R01473. No gene is listed for this step.

Further reactions
  D-Fructose 6-phosphate <=> D-Mannose 6-phosphate. D-Mannose 6-phosphate <=> D-Fructose 6-phosphate (R00772, EC 5.3.1.8). Catalysed by mannose-6-phosphate isomerase: Tsp_04037.
  N-Acetyl-alpha-D-galactosamine 1-phosphate => UDP-N-acetyl-D-galactosamine. UTP + N-Acetyl-alpha-D-galactosamine 1-phosphate <=> Diphosphate + UDP-N-acetyl-D-galactosamine (R10183, EC 2.7.7.83). Catalysed by UDP-N-acetylglucosamine/UDP-N-acetylgalactosamine diphosphorylase: Tsp_05595.
  N-Acetyl-D-glucosamine => N-Acetyl-D-glucosamine 6-phosphate. ATP + N-Acetyl-D-glucosamine <=> ADP + N-Acetyl-D-glucosamine 6-phosphate (R01201, EC 2.7.1.59). Catalysed by N-acetylglucosamine kinase: Tsp_00656.
  UDP-glucose <=> UDP-alpha-D-galactose (R00291, EC 5.1.3.2). Catalysed by UDP-glucose 4-epimerase: Tsp_10020.
  alpha-D-Glucose 6-phosphate <=> D-Fructose 6-phosphate (R13199, EC 5.3.1.9). Catalysed by glucose-6-phosphate isomerase: Tsp_05145.
  D-Fructose => D-Fructose 6-phosphate. ATP + D-Fructose <=> ADP + D-Fructose 6-phosphate (R00760, EC 2.7.1.1). Catalysed by hexokinase: Tsp_08386.
  D-Glucosamine => D-Glucosamine 6-phosphate. ATP + D-Glucosamine <=> ADP + D-Glucosamine 6-phosphate (R01961, EC 2.7.1.1). Catalysed by hexokinase: Tsp_08386.
  N-Acetyl-D-galactosamine => N-Acetyl-alpha-D-galactosamine 1-phosphate. N-Acetyl-D-galactosamine + ATP <=> N-Acetyl-alpha-D-galactosamine 1-phosphate + ADP (R08967, EC 2.7.1.157). Catalysed by N-acetylgalactosamine kinase: Tsp_09390, Tsp_11575, Tsp_11823.

The pathway described above: Biosynthesis of nucleotide sugars - Trichinella spiralis
KEGG pathway tsp01250
Class: Pathway map

Modules complete in this genome
  UDP-GlcNAc biosynthesis, eukaryotes, Fru-6P => UDP-GlcNAc (M00892)
  GDP-L-Fuc biosynthesis, GDP-Man => GDP-L-Fuc (M01016)
  UDP-GlcNAc biosynthesis, GlcNAc => UDP-GlcNAc (M01003)
  GDP-Man biosynthesis, Man => GDP-Man (M01015)
  GDP-Man biosynthesis, Fru-6P => GDP-Man (M01000)
